Glutamate metabolism in Scardovia inopinata F0304
Subsystem of AGORA 1.03 Scardovia inopinata F0304, a genome-scale metabolic model of Scardovia inopinata F0304. It holds 4 reactions and 5 genes.

1. glutamate racemase, EC 5.1.1.3
   D-Glutamate <=> L-glutamate(1-)  (cytosol)
   Genes: 641146.3.peg.1358

2. Glutamine Synthetase, EC 6.3.1.2
   ATP + L-glutamate(1-) + Ammonium => ADP + L-glutamine + H+ + phosphate  (cytosol)
   Genes: 641146.3.peg.1422 or 641146.3.peg.604

3. glutaminase, EC 1.4.1.13, 1.4.7.1, 3.5.1.2
   L-glutamine + H2O => L-glutamate(1-) + Ammonium  (cytosol)
   Genes: g.2728.peg.1170

4. glutamate dehydrogenase (NADP), EC 1.4.1.13, 1.4.1.3, 1.4.1.4
   L-glutamate(1-) + H2O + NADP+ <=> 2-Oxoglutarate + H+ + NADPH + Ammonium  (cytosol)
   Genes: 641146.3.peg.498